Phenylalanine metabolism in Streptococcus pneumoniae GA47976
Subsystem of AGORA2 Streptococcus pneumoniae GA47976, a genome-scale metabolic model of Streptococcus pneumoniae GA47976, version 2.01. It holds 11 reactions and 12 genes.

reaction | equation | compartment | EC | gene rule | PMID
3-deoxy-D-arabino-heptulosonate 7-phosphate synthetase | D-Erythrose 4-phosphate + Water + Phosphoenolpyruvate => 2-Dehydro-3-deoxy-D-arabino-heptonate 7-phosphate + hydrogenphosphate | cytosol | 4.1.2.15 | unknown genes and (SPAR109_RS11135 or SPAR109_RS11140) | -
3-dehydroquinate synthase | 2-Dehydro-3-deoxy-D-arabino-heptonate 7-phosphate => 3-Dehydroquinate + hydrogenphosphate | cytosol | 4.2.3.4 | SPAR109_RS09605 | -
3-dehydroquinate dehydratase, irreversible | 3-Dehydroquinate => 3-Dehydroshikimate + Water | cytosol | 4.2.1.10 | SPAR109_RS09615 | -
shikimate dehydrogenase | 3-Dehydroshikimate + proton + Nicotinamide adenine dinucleotide phosphate - reduced <=> Nicotinamide adenine dinucleotide phosphate + Shikimate | cytosol | 1.1.1.25 | SPAR109_RS09610 | -
shikimate kinase | ATP + Shikimate => ADP + proton + Shikimate 5-phosphate | cytosol | 2.7.1.71 | 760850.3.1310_1.peg | -
3-phosphoshikimate 1-carboxyvinyltransferase | Phosphoenolpyruvate + Shikimate 5-phosphate <=> 5-O-(1-Carboxyvinyl)-3-phosphoshikimate + hydrogenphosphate | cytosol | 2.5.1.19 | 760850.3.1311_6.peg | -
chorismate synthase | 5-O-(1-Carboxyvinyl)-3-phosphoshikimate => chorismate + hydrogenphosphate | cytosol | 4.2.3.5 | 760850.3.1314_9.peg | -
chorismate mutase | chorismate => Prephenate | cytosol | 5.4.99.5 | 760850.3.1283_10.peg | -
L-arogenate:2-oxoglutarate aminotransferase | L-Arogenate + Oxaloacetate <=> L-aspartate + Prephenate | cytosol | 2.6.1.57 | 760850.3.1490_21.peg or 760850.3.24_18.peg | -
prephenate dehydratase | proton + Prephenate => Carbon dioxide + Water + keto-phenylpyruvate | cytosol | 4.2.1.51 | 760850.3.1309_13.peg | -
Phenylalanine Transaminase | 2-Oxoglutarate + L-phenylalanine <=> L-glutamate + keto-phenylpyruvate | cytosol | 2.6.1.1, 2.6.1.42, 2.6.1.5, 2.6.1.57, 2.6.1.58, 2.6.1.9 | 760850.3.1490_21.peg or 760850.3.24_18.peg | -

Genes: 760850.3.1283_10.peg, 760850.3.1314_9.peg, SPAR109_RS11135, SPAR109_RS11140, SPAR109_RS09605, SPAR109_RS09615, 760850.3.1490_21.peg, 760850.3.24_18.peg, 760850.3.1309_13.peg, 760850.3.1311_6.peg, SPAR109_RS09610, 760850.3.1310_1.peg